A KEGG organism pathway
Organism: Shewanella psychrotolerans (Prokaryotes > Bacteria > other Gammaproteobacteria > Shewanella)
Projected from a reference pathway through KEGG orthologs, so not all of it need apply to this organism.
Only part of this genome's gene assignments is listed here. (part 2 of 7)

Reaction sequence 7 (genes listed for only part of it):
3. 5'-Phosphoribosylglycinamide <=> 5'-Phosphoribosyl-N-formylglycinamide. 10-Formyltetrahydrofolate + 5'-Phosphoribosylglycinamide <=> Tetrahydrofolate + 5'-Phosphoribosyl-N-formylglycinamide (R04325, EC 2.1.2.2). Catalysed by phosphoribosylglycinamide formyltransferase 1: purN (K0I62_12165). Alternatively: Formate + ATP + 5'-Phosphoribosylglycinamide <=> ADP + Orthophosphate + 5'-Phosphoribosyl-N-formylglycinamide (R06974, EC 6.3.1.21). Catalysed by phosphoribosylglycinamide formyltransferase 2: purT (K0I62_04120).
4. 5'-Phosphoribosyl-N-formylglycinamide <=> 2-(Formamido)-N1-(5'-phosphoribosyl)acetamidine. ATP + 5'-Phosphoribosyl-N-formylglycinamide + L-Glutamine + H2O <=> ADP + Orthophosphate + 2-(Formamido)-N1-(5'-phosphoribosyl)acetamidine + L-Glutamate (R04463, EC 6.3.5.3). Catalysed by phosphoribosylformylglycinamidine synthase: purL (K0I62_13325).
5. 2-(Formamido)-N1-(5'-phosphoribosyl)acetamidine <=> Aminoimidazole ribotide. ATP + 2-(Formamido)-N1-(5'-phosphoribosyl)acetamidine <=> ADP + Orthophosphate + Aminoimidazole ribotide (R04208, EC 6.3.3.1). Catalysed by phosphoribosylformylglycinamidine cyclo-ligase: purM (K0I62_12160).
6. Aminoimidazole ribotide <=> 5-Carboxyamino-1-(5-phospho-D-ribosyl)imidazole. Reaction R07404.
7. 5-Carboxyamino-1-(5-phospho-D-ribosyl)imidazole <=> 1-(5-Phospho-D-ribosyl)-5-amino-4-imidazolecarboxylate (R07405, EC 5.4.99.18). Catalysed by 5-(carboxyamino)imidazole ribonucleotide mutase: purE (K0I62_05415), purE (K0I62_05475).
8. 1-(5-Phospho-D-ribosyl)-5-amino-4-imidazolecarboxylate <=> 1-(5'-Phosphoribosyl)-5-amino-4-(N-succinocarboxamide)-imidazole. Reaction R04591.
9. 1-(5'-Phosphoribosyl)-5-amino-4-(N-succinocarboxamide)-imidazole <=> 1-(5'-Phosphoribosyl)-5-amino-4-imidazolecarboxamide. 1-(5'-Phosphoribosyl)-5-amino-4-(N-succinocarboxamide)-imidazole <=> Fumarate + 1-(5'-Phosphoribosyl)-5-amino-4-imidazolecarboxamide (R04559, EC 4.3.2.2). Catalysed by adenylosuccinate lyase: purB (K0I62_07310).
10. 1-(5'-Phosphoribosyl)-5-amino-4-imidazolecarboxamide <=> 1-(5'-Phosphoribosyl)-5-formamido-4-imidazolecarboxamide. 10-Formyltetrahydrofolate + 1-(5'-Phosphoribosyl)-5-amino-4-imidazolecarboxamide <=> Tetrahydrofolate + 1-(5'-Phosphoribosyl)-5-formamido-4-imidazolecarboxamide (R04560, EC 2.1.2.3). Catalysed by phosphoribosylaminoimidazolecarboxamide formyltransferase / IMP cyclohydrolase: purH (K0I62_17190).
11. 1-(5'-Phosphoribosyl)-5-formamido-4-imidazolecarboxamide <=> IMP. IMP + H2O <=> 1-(5'-Phosphoribosyl)-5-formamido-4-imidazolecarboxamide (R01127, EC 3.5.4.10). Catalysed by phosphoribosylaminoimidazolecarboxamide formyltransferase / IMP cyclohydrolase: purH.

Reaction sequence 8:
1. L-Aspartate <=> 4-Phospho-L-aspartate. ATP + L-Aspartate <=> ADP + 4-Phospho-L-aspartate (R00480, EC 2.7.2.4). Catalysed by aspartate kinase: lysC (K0I62_03635); bifunctional aspartokinase / homoserine dehydrogenase 1: thrA (K0I62_14650); bifunctional aspartokinase / homoserine dehydrogenase 2: K0I62_02660.
2. 4-Phospho-L-aspartate <=> L-Aspartate 4-semialdehyde. L-Aspartate 4-semialdehyde + Orthophosphate + NADP+ <=> 4-Phospho-L-aspartate + NADPH + H+ (R02291, EC 1.2.1.11). Catalysed by aspartate-semialdehyde dehydrogenase: K0I62_07975.
3. L-Aspartate 4-semialdehyde <=> (2S,4S)-4-Hydroxy-2,3,4,5-tetrahydrodipicolinate. L-Aspartate 4-semialdehyde + Pyruvate <=> (2S,4S)-4-Hydroxy-2,3,4,5-tetrahydrodipicolinate + H2O (R10147, EC 4.3.3.7). Catalysed by 4-hydroxy-tetrahydrodipicolinate synthase: dapA (K0I62_10910).
4. (2S,4S)-4-Hydroxy-2,3,4,5-tetrahydrodipicolinate <=> 2,3,4,5-Tetrahydrodipicolinate. 2,3,4,5-Tetrahydrodipicolinate + NAD+ + H2O <=> (2S,4S)-4-Hydroxy-2,3,4,5-tetrahydrodipicolinate + NADH + H+ (R04198, EC 1.17.1.8). Catalysed by 4-hydroxy-tetrahydrodipicolinate reductase: dapB (K0I62_14025). Alternatively: 2,3,4,5-Tetrahydrodipicolinate + NADP+ + H2O <=> (2S,4S)-4-Hydroxy-2,3,4,5-tetrahydrodipicolinate + NADPH + H+ (R04199, EC 1.17.1.8). Catalysed by 4-hydroxy-tetrahydrodipicolinate reductase: dapB.
5. 2,3,4,5-Tetrahydrodipicolinate <=> N-Succinyl-2-L-amino-6-oxoheptanedioate. Succinyl-CoA + 2,3,4,5-Tetrahydrodipicolinate + H2O <=> CoA + N-Succinyl-2-L-amino-6-oxoheptanedioate (R04365, EC 2.3.1.117). Catalysed by 2,3,4,5-tetrahydropyridine-2,6-dicarboxylate N-succinyltransferase: dapD (K0I62_06105).
6. N-Succinyl-2-L-amino-6-oxoheptanedioate <=> N-Succinyl-LL-2,6-diaminoheptanedioate. N-Succinyl-LL-2,6-diaminoheptanedioate + 2-Oxoglutarate <=> N-Succinyl-2-L-amino-6-oxoheptanedioate + L-Glutamate (R04475, EC 2.6.1.17). Catalysed by acetylornithine/N-succinyldiaminopimelate aminotransferase: K0I62_02865.
7. N-Succinyl-LL-2,6-diaminoheptanedioate <=> LL-2,6-Diaminoheptanedioate. N-Succinyl-LL-2,6-diaminoheptanedioate + H2O <=> Succinate + LL-2,6-Diaminoheptanedioate (R02734, EC 3.5.1.18). Catalysed by succinyl-diaminopimelate desuccinylase: dapE (K0I62_10345).
8. LL-2,6-Diaminoheptanedioate <=> meso-2,6-Diaminoheptanedioate (R02735, EC 5.1.1.7). Catalysed by diaminopimelate epimerase: dapF (K0I62_17560).
9. meso-2,6-Diaminoheptanedioate <=> L-Lysine. meso-2,6-Diaminoheptanedioate <=> L-Lysine + CO2 (R00451, EC 4.1.1.20). Catalysed by diaminopimelate decarboxylase: lysA (K0I62_17565).

Reaction sequence 9 (genes listed for only part of it):
1. L-Aspartate <=> 4-Phospho-L-aspartate. Reaction R00480 (lysC, thrA, K0I62_02660), as in step 1 of reaction sequence 8.
2. 4-Phospho-L-aspartate <=> L-Aspartate 4-semialdehyde. Reaction R02291 (K0I62_07975), as in step 2 of reaction sequence 8.
3. L-Aspartate 4-semialdehyde <=> L-Homoserine. L-Homoserine + NAD+ <=> L-Aspartate 4-semialdehyde + NADH + H+ (R01773, EC 1.1.1.3). Catalysed by bifunctional aspartokinase / homoserine dehydrogenase 1: thrA; bifunctional aspartokinase / homoserine dehydrogenase 2: K0I62_02660. Alternatively: L-Homoserine + NADP+ <=> L-Aspartate 4-semialdehyde + NADPH + H+ (R01775, EC 1.1.1.3). Catalysed by bifunctional aspartokinase / homoserine dehydrogenase 1: thrA; bifunctional aspartokinase / homoserine dehydrogenase 2: K0I62_02660.
4. L-Homoserine <=> O-Succinyl-L-homoserine. Succinyl-CoA + L-Homoserine <=> CoA + O-Succinyl-L-homoserine (R01777, EC 2.3.1.46). Catalysed by homoserine O-succinyltransferase/O-acetyltransferase: metA (K0I62_06470).
5. O-Succinyl-L-homoserine <=> L-Cystathionine. O-Succinyl-L-homoserine + L-Cysteine <=> L-Cystathionine + Succinate (R03260, EC 2.5.1.48). Catalysed by cystathionine gamma-synthase: metB (K0I62_02655).
6. From the product of step 3: L-Homoserine <=> O-Phospho-L-homoserine. ATP + L-Homoserine <=> ADP + O-Phospho-L-homoserine (R01771, EC 2.7.1.39). Catalysed by homoserine kinase: thrB (K0I62_14645).
7. O-Phospho-L-homoserine <=> L-Cystathionine. Reaction R13363.
8. L-Cystathionine <=> L-Homocysteine. L-Cystathionine + H2O <=> L-Homocysteine + Ammonia + Pyruvate (R01286, EC 4.4.1.13). Catalysed by cysteine-S-conjugate beta-lyase: K0I62_08785.
9. L-Homocysteine <=> L-Methionine. 5-Methyltetrahydrofolate + L-Homocysteine <=> Tetrahydrofolate + L-Methionine (R00946, EC 2.1.1.13). Catalysed by 5-methyltetrahydrofolate--homocysteine methyltransferase: metH (K0I62_03500). Alternatively: 5-Methyltetrahydropteroyltri-L-glutamate + L-Homocysteine <=> Tetrahydropteroyltri-L-glutamate + L-Methionine (R04405, EC 2.1.1.14). Catalysed by 5-methyltetrahydropteroyltriglutamate--homocysteine methyltransferase: metE (K0I62_04630).

Reaction sequence 10 (genes listed for only part of it):
1. L-Glutamate <=> L-Glutamyl-tRNA(Glu). tRNA(Glu) + L-Glutamate + ATP <=> L-Glutamyl-tRNA(Glu) + Diphosphate + AMP (R05578, EC 6.1.1.17). Catalysed by glutamyl-tRNA synthetase: gltX (K0I62_12515).
2. L-Glutamyl-tRNA(Glu) <=> (S)-4-Amino-5-oxopentanoate. L-Glutamyl-tRNA(Glu) + NADPH + H+ <=> (S)-4-Amino-5-oxopentanoate + tRNA(Glu) + NADP+ (R04109, EC 1.2.1.70). Catalysed by glutamyl-tRNA reductase: hemA (K0I62_14305).
3. (S)-4-Amino-5-oxopentanoate <=> 5-Aminolevulinate. 5-Aminolevulinate <=> (S)-4-Amino-5-oxopentanoate (R02272, EC 5.4.3.8). Catalysed by glutamate-1-semialdehyde 2,1-aminomutase: hemL (K0I62_15005).
4. 5-Aminolevulinate <=> Porphobilinogen. 2 5-Aminolevulinate <=> Porphobilinogen + 2 H2O (R00036, EC 4.2.1.24). Catalysed by porphobilinogen synthase: hemB (K0I62_17085).
5. Porphobilinogen <=> Hydroxymethylbilane. 4 Porphobilinogen + H2O <=> Hydroxymethylbilane + 4 Ammonia (R00084, EC 2.5.1.61). Catalysed by hydroxymethylbilane synthase: hemC (K0I62_17585).
6. Hydroxymethylbilane <=> Uroporphyrinogen III. Reaction R03165.
7. Uroporphyrinogen III <=> Coproporphyrinogen III. Uroporphyrinogen III <=> Coproporphyrinogen III + 4 CO2 (R03197, EC 4.1.1.37). Catalysed by uroporphyrinogen decarboxylase: hemE (K0I62_17205).
8. Coproporphyrinogen III <=> Protoporphyrinogen IX. Coproporphyrinogen III + Oxygen <=> Protoporphyrinogen IX + 2 CO2 + 2 H2O (R03220, EC 1.3.3.3). Catalysed by coproporphyrinogen III oxidase: hemF (K0I62_18590). Alternatively: Coproporphyrinogen III + 2 S-Adenosyl-L-methionine <=> Protoporphyrinogen IX + 2 CO2 + 2 L-Methionine + 2 5'-Deoxyadenosine (R06895, EC 1.3.98.3). Catalysed by oxygen-independent coproporphyrinogen III oxidase: hemN (K0I62_18520).
9. Protoporphyrinogen IX <=> Protoporphyrin. Protoporphyrinogen IX + 3 Quinone <=> Protoporphyrin + 3 Hydroquinone (R09489, EC 1.3.5.3). Catalysed by menaquinone-dependent protoporphyrinogen oxidase: hemG (K0I62_00110), hemG (K0I62_00120), hemG (K0I62_03340).
10. Protoporphyrin <=> Heme. Protoporphyrin + Fe2+ <=> Heme + 2 H+ (R00310, EC 4.98.1.1). Catalysed by protoporphyrin/coproporphyrin ferrochelatase: hemH (K0I62_08225), hemH (K0I62_14325).

Reaction sequence 11 (genes listed for only part of it):
1. UDP-N-acetyl-alpha-D-glucosamine <=> UDP-3-O-(3-hydroxytetradecanoyl)-N-acetylglucosamine. (3R)-3-Hydroxytetradecanoyl-[acyl-carrier protein] + UDP-N-acetyl-alpha-D-glucosamine <=> Acyl-carrier protein + UDP-3-O-(3-hydroxytetradecanoyl)-N-acetylglucosamine (R04567, EC 2.3.1.129). Catalysed by UDP-N-acetylglucosamine acyltransferase: lpxA (K0I62_06180).
2. UDP-3-O-(3-hydroxytetradecanoyl)-N-acetylglucosamine <=> UDP-3-O-(3-hydroxytetradecanoyl)-D-glucosamine. UDP-3-O-(3-hydroxytetradecanoyl)-N-acetylglucosamine + H2O <=> UDP-3-O-(3-hydroxytetradecanoyl)-D-glucosamine + Acetate (R04587, EC 3.5.1.108). Catalysed by UDP-3-O-[3-hydroxymyristoyl] N-acetylglucosamine deacetylase: lpxC (K0I62_01980).
3. UDP-3-O-(3-hydroxytetradecanoyl)-D-glucosamine <=> UDP-2,3-bis(3-hydroxytetradecanoyl)glucosamine. UDP-3-O-(3-hydroxytetradecanoyl)-D-glucosamine + (3R)-3-Hydroxytetradecanoyl-[acyl-carrier protein] <=> UDP-2,3-bis(3-hydroxytetradecanoyl)glucosamine + Acyl-carrier protein (R04550, EC 2.3.1.191). Catalysed by UDP-3-O-[3-hydroxymyristoyl] glucosamine N-acyltransferase: lpxD (K0I62_06170).
4. UDP-2,3-bis(3-hydroxytetradecanoyl)glucosamine <=> Lipid X. Reaction R04549.
5. UDP-2,3-bis(3-hydroxytetradecanoyl)glucosamine + Lipid X <=> Lipid A disaccharide. UDP-2,3-bis(3-hydroxytetradecanoyl)glucosamine + Lipid X <=> UDP + Lipid A disaccharide (R04606, EC 2.4.1.182). Catalysed by lipid-A-disaccharide synthase: lpxB (K0I62_06185).
6. Lipid A disaccharide <=> 2,3,2'3'-Tetrakis(3-hydroxytetradecanoyl)-D-glucosaminyl-1,6-beta-D-glucosamine 1,4'-bisphosphate. ATP + Lipid A disaccharide <=> ADP + 2,3,2'3'-Tetrakis(3-hydroxytetradecanoyl)-D-glucosaminyl-1,6-beta-D-glucosamine 1,4'-bisphosphate (R04657, EC 2.7.1.130). Catalysed by tetraacyldisaccharide 4'-kinase: lpxK (K0I62_11645).
7. 2,3,2'3'-Tetrakis(3-hydroxytetradecanoyl)-D-glucosaminyl-1,6-beta-D-glucosamine 1,4'-bisphosphate <=> 3-Deoxy-D-manno-octulosonyl-lipid IV(A). 2,3,2'3'-Tetrakis(3-hydroxytetradecanoyl)-D-glucosaminyl-1,6-beta-D-glucosamine 1,4'-bisphosphate + CMP-3-deoxy-D-manno-octulosonate <=> 3-Deoxy-D-manno-octulosonyl-lipid IV(A) + CMP (R04658, EC 2.4.99.12). Catalysed by 3-deoxy-D-manno-octulosonic-acid transferase: waaA (K0I62_18450).
8. 3-Deoxy-D-manno-octulosonyl-lipid IV(A) <=> KDO2-lipid IVA. 3-Deoxy-D-manno-octulosonyl-lipid IV(A) + CMP-3-deoxy-D-manno-octulosonate <=> KDO2-lipid IVA + CMP (R05074, EC 2.4.99.13). Catalysed by 3-deoxy-D-manno-octulosonic-acid transferase: waaA.
9. KDO2-lipid IVA <=> Lauroyl-KDO2-lipid IV(A). Dodecanoyl-[acyl-carrier protein] + KDO2-lipid IVA <=> Lauroyl-KDO2-lipid IV(A) + Acyl-carrier protein (R05146, EC 2.3.1.241). Catalysed by Kdo2-lipid IVA lauroyltransferase/acyltransferase: lpxL (K0I62_03240).
10. Lauroyl-KDO2-lipid IV(A) <=> KDO2-lipid A. Tetradecanoyl-[acp] + Lauroyl-KDO2-lipid IV(A) <=> KDO2-lipid A + Acyl-carrier protein (R05075, EC 2.3.1.243). Catalysed by lauroyl-Kdo2-lipid IVA myristoyltransferase: lpxM (K0I62_11475).

Reaction sequence 12 (genes listed for only part of it):
1. 5-Phospho-alpha-D-ribose 1-diphosphate <=> 1-(5-Phospho-D-ribosyl)-ATP. 1-(5-Phospho-D-ribosyl)-ATP + Diphosphate <=> ATP + 5-Phospho-alpha-D-ribose 1-diphosphate (R01071, EC 2.4.2.17). Catalysed by ATP phosphoribosyltransferase: hisG (K0I62_11425).
2. 1-(5-Phospho-D-ribosyl)-ATP <=> Phosphoribosyl-AMP. Reaction R04035.
3. Phosphoribosyl-AMP <=> 5-(5-Phospho-D-ribosylaminoformimino)-1-(5-phosphoribosyl)-imidazole-4-carboxamide. Reaction R04037.
4. 5-(5-Phospho-D-ribosylaminoformimino)-1-(5-phosphoribosyl)-imidazole-4-carboxamide <=> N-(5'-Phospho-D-1'-ribulosylformimino)-5-amino-1-(5''-phospho-D-ribosyl)-4-imidazolecarboxamide (R04640, EC 5.3.1.16). Catalysed by phosphoribosylformimino-5-aminoimidazole carboxamide ribotide isomerase: hisA (K0I62_11450).
5. N-(5'-Phospho-D-1'-ribulosylformimino)-5-amino-1-(5''-phospho-D-ribosyl)-4-imidazolecarboxamide <=> D-erythro-1-(Imidazol-4-yl)glycerol 3-phosphate. N-(5'-Phospho-D-1'-ribulosylformimino)-5-amino-1-(5''-phospho-D-ribosyl)-4-imidazolecarboxamide + L-Glutamine <=> D-erythro-1-(Imidazol-4-yl)glycerol 3-phosphate + 1-(5'-Phosphoribosyl)-5-amino-4-imidazolecarboxamide + L-Glutamate (R04558, EC 4.3.2.10). Catalysed by imidazole glycerol-phosphate synthase subunit HisF: hisF (K0I62_11455); imidazole glycerol-phosphate synthase subunit HisH: hisH (K0I62_11445).
6. D-erythro-1-(Imidazol-4-yl)glycerol 3-phosphate <=> 3-(Imidazol-4-yl)-2-oxopropyl phosphate. D-erythro-1-(Imidazol-4-yl)glycerol 3-phosphate <=> 3-(Imidazol-4-yl)-2-oxopropyl phosphate + H2O (R03457, EC 4.2.1.19). Catalysed by imidazoleglycerol-phosphate dehydratase / histidinol-phosphatase: hisB (K0I62_11440).
7. 3-(Imidazol-4-yl)-2-oxopropyl phosphate <=> L-Histidinol phosphate. L-Histidinol phosphate + 2-Oxoglutarate <=> 3-(Imidazol-4-yl)-2-oxopropyl phosphate + L-Glutamate (R03243, EC 2.6.1.9). Catalysed by histidinol-phosphate aminotransferase: hisC (K0I62_11435).
8. L-Histidinol phosphate <=> L-Histidinol. L-Histidinol phosphate + H2O <=> L-Histidinol + Orthophosphate (R03013, EC 3.1.3.15). Catalysed by imidazoleglycerol-phosphate dehydratase / histidinol-phosphatase: hisB.
9. L-Histidinol <=> L-Histidinal. L-Histidinol + NAD+ <=> L-Histidinal + NADH + H+ (R03012, EC 1.1.1.23). Catalysed by histidinol dehydrogenase: hisD (K0I62_11430).
10. L-Histidinal <=> L-Histidine. L-Histidinal + H2O + NAD+ <=> L-Histidine + NADH + H+ (R01163, EC 1.1.1.23). Catalysed by histidinol dehydrogenase: hisD.

Reaction sequence 13:
1. ADP <=> dADP. dADP + Thioredoxin disulfide + H2O <=> Thioredoxin + ADP (R02017, EC 1.17.4.1). Catalysed by ribonucleoside-diphosphate reductase alpha chain: nrdA (K0I62_09935); ribonucleoside-diphosphate reductase beta chain: nrdB (K0I62_09940).
2. dADP <=> dATP. ATP + dADP <=> ADP + dATP (R01137, EC 2.7.4.6). Catalysed by nucleoside-diphosphate kinase: ndk (K0I62_07965).
3. New starting compound: GDP <=> dGDP. dGDP + Thioredoxin disulfide + H2O <=> GDP + Thioredoxin (R02019, EC 1.17.4.1). Catalysed by ribonucleoside-diphosphate reductase alpha chain: nrdA; ribonucleoside-diphosphate reductase beta chain: nrdB.
4. dGDP <=> dGTP. ATP + dGDP <=> ADP + dGTP (R01857, EC 2.7.4.6). Catalysed by nucleoside-diphosphate kinase: ndk.
5. New starting compound: CDP <=> dCDP. dCDP + Thioredoxin disulfide + H2O <=> Thioredoxin + CDP (R02024, EC 1.17.4.1). Catalysed by ribonucleoside-diphosphate reductase alpha chain: nrdA; ribonucleoside-diphosphate reductase beta chain: nrdB.
6. dCDP <=> dCTP. ATP + dCDP <=> ADP + dCTP (R02326, EC 2.7.4.6). Catalysed by nucleoside-diphosphate kinase: ndk.
7. New starting compound: UDP <=> dUDP. dUDP + Thioredoxin disulfide + H2O <=> Thioredoxin + UDP (R02018, EC 1.17.4.1). Catalysed by ribonucleoside-diphosphate reductase alpha chain: nrdA; ribonucleoside-diphosphate reductase beta chain: nrdB.
8. dUDP <=> dUTP. ATP + dUDP <=> ADP + dUTP (R02331, EC 2.7.4.6). Catalysed by nucleoside-diphosphate kinase: ndk.

Reaction sequence 14:
1. Oxaloacetate + Propanoyl-CoA <=> 2-Methylcitrate. 2-Methylcitrate + CoA <=> Propanoyl-CoA + Oxaloacetate + H2O (R00931, EC 2.3.3.5). Catalysed by 2-methylcitrate synthase: prpC.
2. 2-Methylcitrate <=> 2-Methyl-trans-aconitate. 2-Methylcitrate <=> 2-Methyl-trans-aconitate + H2O (R11263, EC 4.2.1.117). Catalysed by 2-methylcitrate dehydratase (2-methyl-trans-aconitate forming): acnD (K0I62_10500).
3. 2-Methyl-trans-aconitate <=> (Z)-But-2-ene-1,2,3-tricarboxylate (R11264, EC 5.3.3.-). Catalysed by 2-methylaconitate isomerase: prpF (K0I62_10495).
4. (Z)-But-2-ene-1,2,3-tricarboxylate <=> (2S,3R)-3-Hydroxybutane-1,2,3-tricarboxylate. (2S,3R)-3-Hydroxybutane-1,2,3-tricarboxylate <=> (Z)-But-2-ene-1,2,3-tricarboxylate + H2O (R04425, EC 4.2.1.99). Catalysed by aconitate hydratase 2 / 2-methylisocitrate dehydratase: acnB.
5. (2S,3R)-3-Hydroxybutane-1,2,3-tricarboxylate <=> Succinate. (2S,3R)-3-Hydroxybutane-1,2,3-tricarboxylate <=> Pyruvate + Succinate (R00409, EC 4.1.3.30). Catalysed by isocitrate/methylisocitrate lyase: aceA (K0I62_05815); methylisocitrate lyase: prpB (K0I62_10510).
6. Succinate <=> Fumarate. Reaction R02164 (K0I62_17500, sdhA, K0I62_11565, sdhC, sdhD, K0I62_17495, K0I62_17505, K0I62_17510), as in step 8 of reaction sequence 5.
7. Fumarate <=> (S)-Malate. Reaction R01082 (K0I62_10180, K0I62_00320), as in step 9 of reaction sequence 5.
8. (S)-Malate <=> Oxaloacetate. Reaction R00342 (mdh), as in step 10 of reaction sequence 5.

Reaction sequence 15 (genes listed for only part of it):
1. GTP <=> 2,5-Diamino-6-(5-phospho-D-ribosylamino)pyrimidin-4(3H)-one. GTP + 4 H2O <=> Formate + 2,5-Diamino-6-(5-phospho-D-ribosylamino)pyrimidin-4(3H)-one + 2 Orthophosphate (R00425, EC 3.5.4.25). Catalysed by GTP cyclohydrolase II: ribA (K0I62_06980); 3,4-dihydroxy 2-butanone 4-phosphate synthase / GTP cyclohydrolase II: ribB (K0I62_05165).
2. 2,5-Diamino-6-(5-phospho-D-ribosylamino)pyrimidin-4(3H)-one <=> 5-Amino-6-(5'-phosphoribosylamino)uracil. 2,5-Diamino-6-(5-phospho-D-ribosylamino)pyrimidin-4(3H)-one + H2O <=> 5-Amino-6-(5'-phosphoribosylamino)uracil + Ammonia (R03459, EC 3.5.4.26). Catalysed by diaminohydroxyphosphoribosylaminopyrimidine deaminase / 5-amino-6-(5-phosphoribosylamino)uracil reductase: ribD (K0I62_05155).
3. 5-Amino-6-(5'-phosphoribosylamino)uracil <=> 5-Amino-6-(5'-phospho-D-ribitylamino)uracil. 5-Amino-6-(5'-phospho-D-ribitylamino)uracil + NADP+ <=> 5-Amino-6-(5'-phosphoribosylamino)uracil + NADPH + H+ (R03458, EC 1.1.1.193). Catalysed by diaminohydroxyphosphoribosylaminopyrimidine deaminase / 5-amino-6-(5-phosphoribosylamino)uracil reductase: ribD.
4. 5-Amino-6-(5'-phospho-D-ribitylamino)uracil <=> 5-Amino-6-(1-D-ribitylamino)uracil. Reaction R07280.
5. New starting compound: D-Ribulose 5-phosphate <=> L-3,4-Dihydroxybutan-2-one 4-phosphate. D-Ribulose 5-phosphate <=> L-3,4-Dihydroxybutan-2-one 4-phosphate + Formate (R07281, EC 4.1.99.12). Catalysed by 3,4-dihydroxy 2-butanone 4-phosphate synthase: ribB (K0I62_00185); 3,4-dihydroxy 2-butanone 4-phosphate synthase / GTP cyclohydrolase II: ribB.
6. 5-Amino-6-(1-D-ribitylamino)uracil + L-3,4-Dihydroxybutan-2-one 4-phosphate <=> 6,7-Dimethyl-8-(D-ribityl)lumazine. 5-Amino-6-(1-D-ribitylamino)uracil + L-3,4-Dihydroxybutan-2-one 4-phosphate <=> 6,7-Dimethyl-8-(D-ribityl)lumazine + 2 H2O + Orthophosphate (R04457, EC 2.5.1.78). Catalysed by 6,7-dimethyl-8-ribityllumazine synthase: ribE (K0I62_05170).
7. 6,7-Dimethyl-8-(D-ribityl)lumazine <=> Riboflavin. Reaction R00066.
8. Riboflavin <=> FMN. ATP + Riboflavin <=> ADP + FMN (R00549, EC 2.7.1.26). Catalysed by riboflavin kinase / FMN adenylyltransferase: ribF (K0I62_14555).
9. FMN <=> FAD. ATP + FMN <=> Diphosphate + FAD (R00161, EC 2.7.7.2). Catalysed by riboflavin kinase / FMN adenylyltransferase: ribF.

Reaction sequence 16 (genes listed for only part of it):
1. Chorismate <=> Isochorismate. Reaction R01717.
2. Isochorismate <=> 2-Succinyl-5-enolpyruvyl-6-hydroxy-3-cyclohexene-1-carboxylate. Isochorismate + 2-Oxoglutarate <=> 2-Succinyl-5-enolpyruvyl-6-hydroxy-3-cyclohexene-1-carboxylate + CO2 (R08165, EC 2.2.1.9). Catalysed by 2-succinyl-5-enolpyruvyl-6-hydroxy-3-cyclohexene-1-carboxylate synthase: menD (K0I62_17950).
3. 2-Succinyl-5-enolpyruvyl-6-hydroxy-3-cyclohexene-1-carboxylate <=> (1R,6R)-6-Hydroxy-2-succinylcyclohexa-2,4-diene-1-carboxylate. 2-Succinyl-5-enolpyruvyl-6-hydroxy-3-cyclohexene-1-carboxylate <=> (1R,6R)-6-Hydroxy-2-succinylcyclohexa-2,4-diene-1-carboxylate + Pyruvate (R08166, EC 4.2.99.20). Catalysed by 2-succinyl-6-hydroxy-2,4-cyclohexadiene-1-carboxylate synthase: menH (K0I62_17955).
4. (1R,6R)-6-Hydroxy-2-succinylcyclohexa-2,4-diene-1-carboxylate <=> 2-Succinylbenzoate. 2-Succinylbenzoate + H2O <=> (1R,6R)-6-Hydroxy-2-succinylcyclohexa-2,4-diene-1-carboxylate (R04031, EC 4.2.1.113). Catalysed by o-succinylbenzoate synthase: menC (K0I62_17960).
5. 2-Succinylbenzoate <=> 2-Succinylbenzoyl-CoA. ATP + 2-Succinylbenzoate + CoA <=> AMP + Diphosphate + 2-Succinylbenzoyl-CoA (R04030, EC 6.2.1.26). Catalysed by o-succinylbenzoate---CoA ligase: K0I62_17965.
6. 2-Succinylbenzoyl-CoA <=> 1,4-Dihydroxy-2-naphthoyl-CoA. 2-Succinylbenzoyl-CoA <=> 1,4-Dihydroxy-2-naphthoyl-CoA + H2O (R07263, EC 4.1.3.36). Catalysed by naphthoate synthase: K0I62_18935.
7. 1,4-Dihydroxy-2-naphthoyl-CoA <=> 1,4-Dihydroxy-2-naphthoate. 1,4-Dihydroxy-2-naphthoyl-CoA + H2O <=> 1,4-Dihydroxy-2-naphthoate + CoA (R07262, EC 3.1.2.28). Catalysed by 1,4-dihydroxy-2-naphthoyl-CoA hydrolase: K0I62_16195.
8. 1,4-Dihydroxy-2-naphthoate + all-trans-Polyprenyl diphosphate <=> Demethylmenaquinol. Reaction R10757.
9. Demethylmenaquinol <=> Menaquinol. Demethylmenaquinol + S-Adenosyl-L-methionine <=> Menaquinol + S-Adenosyl-L-homocysteine (R09736, EC 2.1.1.163). Catalysed by demethylmenaquinone methyltransferase / 2-methoxy-6-polyprenyl-1,4-benzoquinol methylase: ubiE (K0I62_17040).

Reaction sequence 17:
1. D-Fructose 6-phosphate <=> D-Glucosamine 6-phosphate. L-Glutamine + D-Fructose 6-phosphate <=> L-Glutamate + D-Glucosamine 6-phosphate (R00768, EC 2.6.1.16). Catalysed by glutamine---fructose-6-phosphate transaminase (isomerizing): glmS (K0I62_19025).
2. D-Glucosamine 6-phosphate <=> alpha-D-Glucosamine 1-phosphate. alpha-D-Glucosamine 1-phosphate <=> D-Glucosamine 6-phosphate (R02060, EC 5.4.2.10). Catalysed by phosphoglucosamine mutase: glmM (K0I62_13985).
3. alpha-D-Glucosamine 1-phosphate <=> N-Acetyl-alpha-D-glucosamine 1-phosphate. Acetyl-CoA + alpha-D-Glucosamine 1-phosphate <=> CoA + N-Acetyl-alpha-D-glucosamine 1-phosphate (R05332, EC 2.3.1.157). Catalysed by bifunctional UDP-N-acetylglucosamine pyrophosphorylase / glucosamine-1-phosphate N-acetyltransferase: glmU (K0I62_19040).
4. N-Acetyl-alpha-D-glucosamine 1-phosphate <=> UDP-N-acetyl-alpha-D-glucosamine. UTP + N-Acetyl-alpha-D-glucosamine 1-phosphate <=> Diphosphate + UDP-N-acetyl-alpha-D-glucosamine (R00416, EC 2.7.7.23). Catalysed by bifunctional UDP-N-acetylglucosamine pyrophosphorylase / glucosamine-1-phosphate N-acetyltransferase: glmU.
5. UDP-N-acetyl-alpha-D-glucosamine <=> UDP-N-acetyl-3-(1-carboxyvinyl)-D-glucosamine. Phosphoenolpyruvate + UDP-N-acetyl-alpha-D-glucosamine <=> UDP-N-acetyl-3-(1-carboxyvinyl)-D-glucosamine + Orthophosphate (R00660, EC 2.5.1.7). Catalysed by UDP-N-acetylglucosamine 1-carboxyvinyltransferase: murA (K0I62_16755).
6. UDP-N-acetyl-3-(1-carboxyvinyl)-D-glucosamine <=> UDP-N-acetylmuramate. UDP-N-acetylmuramate + NAD+ <=> UDP-N-acetyl-3-(1-carboxyvinyl)-D-glucosamine + NADH + H+ (R03191, EC 1.3.1.98). Catalysed by UDP-N-acetylmuramate dehydrogenase: murB (K0I62_00660). Alternatively: UDP-N-acetylmuramate + NADP+ <=> UDP-N-acetyl-3-(1-carboxyvinyl)-D-glucosamine + NADPH + H+ (R03192, EC 1.3.1.98). Catalysed by UDP-N-acetylmuramate dehydrogenase: murB.

Reaction sequence 18 (genes listed for only part of it):
1. Phosphoenolpyruvate + D-Erythrose 4-phosphate <=> 2-Dehydro-3-deoxy-D-arabino-heptonate 7-phosphate. Reaction R01826.
2. 2-Dehydro-3-deoxy-D-arabino-heptonate 7-phosphate <=> 3-Dehydroquinate. 2-Dehydro-3-deoxy-D-arabino-heptonate 7-phosphate <=> 3-Dehydroquinate + Orthophosphate (R03083, EC 4.2.3.4). Catalysed by 3-dehydroquinate synthase: aroB (K0I62_01045).
3. 3-Dehydroquinate <=> 3-Dehydroshikimate. 3-Dehydroquinate <=> 3-Dehydroshikimate + H2O (R03084, EC 4.2.1.10). Catalysed by 3-dehydroquinate dehydratase II: aroQ (K0I62_16985).
4. 3-Dehydroshikimate <=> Shikimate. Shikimate + NADP+ <=> 3-Dehydroshikimate + NADPH + H+ (R02413, EC 1.1.1.25). Catalysed by shikimate dehydrogenase: aroE (K0I62_18580).
5. Shikimate <=> Shikimate 3-phosphate. ATP + Shikimate <=> ADP + Shikimate 3-phosphate (R02412, EC 2.7.1.71). Catalysed by shikimate kinase: aroK (K0I62_01040).
6. Shikimate 3-phosphate <=> 5-O-(1-Carboxyvinyl)-3-phosphoshikimate. Phosphoenolpyruvate + Shikimate 3-phosphate <=> Orthophosphate + 5-O-(1-Carboxyvinyl)-3-phosphoshikimate (R03460, EC 2.5.1.19). Catalysed by 3-phosphoshikimate 1-carboxyvinyltransferase: aroA (K0I62_09905).
7. 5-O-(1-Carboxyvinyl)-3-phosphoshikimate <=> Chorismate. 5-O-(1-Carboxyvinyl)-3-phosphoshikimate <=> Chorismate + Orthophosphate (R01714, EC 4.2.3.5). Catalysed by chorismate synthase: aroC (K0I62_07120).

Reaction sequence 19:
1. Chorismate <=> Anthranilate. Chorismate + Ammonia <=> Anthranilate + Pyruvate + H2O (R00985, EC 4.1.3.27). Catalysed by anthranilate synthase component I: K0I62_08130; anthranilate synthase component II: K0I62_08125. Alternatively: Chorismate + L-Glutamine <=> Anthranilate + Pyruvate + L-Glutamate (R00986, EC 4.1.3.27). Catalysed by anthranilate synthase component I: K0I62_08130; anthranilate synthase component II: K0I62_08125.
2. Anthranilate <=> N-(5-Phospho-D-ribosyl)anthranilate. N-(5-Phospho-D-ribosyl)anthranilate + Diphosphate <=> Anthranilate + 5-Phospho-alpha-D-ribose 1-diphosphate (R01073, EC 2.4.2.18). Catalysed by anthranilate phosphoribosyltransferase: trpD (K0I62_08120).
3. N-(5-Phospho-D-ribosyl)anthranilate <=> 1-(2-Carboxyphenylamino)-1-deoxy-D-ribulose 5-phosphate (R03509, EC 5.3.1.24). Catalysed by indole-3-glycerol phosphate synthase / phosphoribosylanthranilate isomerase: trpCF (K0I62_08115).
4. 1-(2-Carboxyphenylamino)-1-deoxy-D-ribulose 5-phosphate <=> Indoleglycerol phosphate. 1-(2-Carboxyphenylamino)-1-deoxy-D-ribulose 5-phosphate <=> Indoleglycerol phosphate + CO2 + H2O (R03508, EC 4.1.1.48). Catalysed by indole-3-glycerol phosphate synthase / phosphoribosylanthranilate isomerase: trpCF.
5. Indoleglycerol phosphate <=> L-Tryptophan. L-Serine + Indoleglycerol phosphate <=> L-Tryptophan + D-Glyceraldehyde 3-phosphate + H2O (R02722, EC 4.2.1.20). Catalysed by tryptophan synthase alpha chain: trpA (K0I62_08105); tryptophan synthase beta chain: trpB (K0I62_08110).

Reaction sequence 20 (genes listed for only part of it):
1. Sulfur-carrier protein <=> Adenylyl-[sulfur-carrier protein]. Reaction R07459.
2. Adenylyl-[sulfur-carrier protein] <=> Thiocarboxy-[sulfur-carrier protein]. [Enzyme]-S-sulfanylcysteine + Adenylyl-[sulfur-carrier protein] + Reduced acceptor <=> AMP + Thiocarboxy-[sulfur-carrier protein] + [Enzyme]-cysteine + Acceptor (R07461, EC 2.8.1.4). Catalysed by tRNA uracil 4-sulfurtransferase: thiI (K0I62_13680).
3. New starting compound: L-Tyrosine <=> Iminoglycine. L-Tyrosine + S-Adenosyl-L-methionine + Reduced acceptor <=> Iminoglycine + 4-Cresol + 5'-Deoxyadenosine + L-Methionine + Acceptor (R10246, EC 4.1.99.19). Catalysed by 2-iminoacetate synthase: thiH (K0I62_10830).
4. 1-Deoxy-D-xylulose 5-phosphate + Iminoglycine + Thiocarboxy-[sulfur-carrier protein] <=> 2-[(2R,5Z)-2-Carboxy-4-methylthiazol-5(2H)-ylidene]ethyl phosphate. Reaction R10247.
5. 2-[(2R,5Z)-2-Carboxy-4-methylthiazol-5(2H)-ylidene]ethyl phosphate <=> 2-(2-Carboxy-4-methylthiazol-5-yl)ethyl phosphate. Reaction R09977.
6. New starting compound: Aminoimidazole ribotide <=> 4-Amino-2-methyl-5-(phosphooxymethyl)pyrimidine. Aminoimidazole ribotide + S-Adenosyl-L-methionine <=> 4-Amino-2-methyl-5-(phosphooxymethyl)pyrimidine + 5'-Deoxyadenosine + L-Methionine + Formate + CO (R03472, EC 4.1.99.17). Catalysed by phosphomethylpyrimidine synthase: thiC (K0I62_10855).

The pathway described above: Metabolic pathways - Shewanella psychrotolerans
KEGG pathway spsj01100
